Cardiolipin Biosynthesis CL(19:1(9Z)/16:1(9Z)/19:1(9Z)/16:1(9Z)) (SMP0669427)

Organism: Escherichia coli (strain ATCC 8739 / DSM 1576 / Crooks)
Category: Metabolite Pathway / Metabolic
Propagated by homology from SMP0641544

Summary
Phospholipids are membrane components in E. coli. The major phospholipids of E. coli are phosphatidylethanolamine, phosphatidylglycerol, and cardiolipin. All phospholipids contain sn-glycerol-3-phosphate esterified with fatty acids at the sn-1 and sn-2 positions. The reaction starts from a glycerone phosphate (dihydroxyacetone phosphate) produced in glycolysis. The glycerone phosphate is transformed into an sn-glycerol 3-phosphate (glycerol 3 phosphate) by NADPH-driven glycerol-3-phosphate dehydrogenase. sn-Glycerol 3-phosphate is transformed to a 1-acyl-sn-glycerol 3-phosphate (lysophosphatidic acid). This can be achieved by an sn-glycerol-3-phosphate acyltransferase that interacts either with a long-chain acyl-CoA or with an acyl-[acp]. The 1-acyl-sn-glycerol 3-phosphate is transformed into a 1,2-diacyl-sn-glycerol 3-phosphate (phosphatidic acid) through a 1-acylglycerol-3-phosphate O-acyltransferase. This compound is then converted into a CPD-diacylglycerol through a CTP phosphatidate cytididyltransferase. CPD-diacylglycerol can be transformed either into an L-1-phosphatidylserine or an L-1-phosphatidylglycerol-phosphate through a phosphatidylserine synthase or a phosphatidylglycerophosphate synthase, respectively. The L-1-phosphatidylserine transforms into L-1-phosphatidylethanolamine through a phosphatidylserine decarboxylase. On the other hand, L-1-phosphatidylglycerol-phosphate gets transformed into an L-1-phosphatidyl-glycerol through a phosphatidylglycerophosphatase. These 2 products combine to produce a cardiolipin and an ethanolamine. The L-1 phosphatidyl-glycerol can also interact with cardiolipin synthase resulting in a glycerol and a cardiolipin.

References
PMID 8041620, PMID 9278503, PMID 16738553, PMID 10074094, PMID 6251087, PMID 6997313, PMID 1557036, PMID 2995358, PMID 2002065, PMID 9205837, PMID 3042771, PMID 7610040, PMID 2846511, PMID 8940025, PMID 9097039, PMID 2846510, PMID 8905232